Fatty Acid Metabolism in an organism or community that the file does not name
Subsystem of ML_bin_9_pep (JianfengLiu1/Biohydrogen_GEMs_iMeta), a genome-scale metabolic model of an organism or community that the file does not name. It holds 10 reactions and 1 gene.
The model file names no subsystems; reactions are grouped by the subsystem or pathway that their identifiers have in BiGG, VMH, KEGG or MetaCyc, so a group may be only a fragment of its pathway.

1. FAO11
   ATP + 8 Coenzyme A + 6 Flavin adenine dinucleotide oxidized + 7 H2O + Hexadecenoate (n-C16:1) + 7 Nicotinamide adenine dinucleotide => 8 Acetyl-CoA + AMP + 6 Flavin adenine dinucleotide reduced + 7 H+ + 7 Nicotinamide adenine dinucleotide - reduced + Diphosphate  (cytosol)

2. Fatty acid synthase  n C80   lumped reaction, EC 2.3.1.85
   Acetyl-CoA + 8 H+ + 3 Malonyl CoA + 6 Nicotinamide adenine dinucleotide phosphate - reduced => 3 CO2 + 4 Coenzyme A + 2 H2O + 6 Nicotinamide adenine dinucleotide phosphate + Octanoate (n-C8:0)  (cytosol)
   Genes: ML_bin_9_GM001346

3. Fatty acid synthase  n C100, EC 2.3.1.85
   3 H+ + Malonyl CoA + 2 Nicotinamide adenine dinucleotide phosphate - reduced + Octanoate (n-C8:0) => CO2 + Coenzyme A + Decanoate (n-C10:0) + H2O + 2 Nicotinamide adenine dinucleotide phosphate  (cytosol)
   Genes: ML_bin_9_GM001346

4. Fatty acid synthase  n C120, EC 2.3.1.85
   Decanoate (n-C10:0) + 3 H+ + Malonyl CoA + 2 Nicotinamide adenine dinucleotide phosphate - reduced => CO2 + Coenzyme A + Dodecanoate (n-C12:0) + H2O + 2 Nicotinamide adenine dinucleotide phosphate  (cytosol)
   Genes: ML_bin_9_GM001346

5. Fatty acid synthase  n C140, EC 2.3.1.85
   Dodecanoate (n-C12:0) + 3 H+ + Malonyl CoA + 2 Nicotinamide adenine dinucleotide phosphate - reduced => CO2 + Coenzyme A + H2O + 2 Nicotinamide adenine dinucleotide phosphate + Tetradecanoate (n-C14:0)  (cytosol)
   Genes: ML_bin_9_GM001346

6. Fatty acid synthase  n C160, EC 2.3.1.85
   3 H+ + Malonyl CoA + 2 Nicotinamide adenine dinucleotide phosphate - reduced + Tetradecanoate (n-C14:0) => CO2 + Coenzyme A + H2O + Hexadecanoate (n-C16:0) + 2 Nicotinamide adenine dinucleotide phosphate  (cytosol)
   Genes: ML_bin_9_GM001346

7. Fatty acid synthase  n C180, EC 2.3.1.85
   3 H+ + Hexadecanoate (n-C16:0) + Malonyl CoA + 2 Nicotinamide adenine dinucleotide phosphate - reduced => CO2 + Coenzyme A + H2O + 2 Nicotinamide adenine dinucleotide phosphate + Octadecanoate (n-C18:0)  (cytosol)
   Genes: ML_bin_9_GM001346

8. Fatty acid oxidation (octadecanoate)
   ATP + 9 Coenzyme A + 8 Flavin adenine dinucleotide oxidized + 8 H2O + 8 Nicotinamide adenine dinucleotide + Octadecanoate (n-C18:0) => 9 Acetyl-CoA + AMP + 8 Flavin adenine dinucleotide reduced + 8 H+ + 8 Nicotinamide adenine dinucleotide - reduced + Diphosphate  (cytosol)

9. Fatty acid synthase  n C181
   4 H+ + Hexadecanoate (n-C16:0) + Malonyl CoA + 3 Nicotinamide adenine dinucleotide phosphate - reduced + O2 => CO2 + Coenzyme A + 3 H2O + 3 Nicotinamide adenine dinucleotide phosphate + Octadecenoate (n-C18:1)  (cytosol)
   Genes: ML_bin_9_GM001346

10. Fatty acid synthase  n C161
   4 H+ + Malonyl CoA + 3 Nicotinamide adenine dinucleotide phosphate - reduced + O2 + Tetradecanoate (n-C14:0) => CO2 + Coenzyme A + 3 H2O + Hexadecenoate (n-C16:1) + 3 Nicotinamide adenine dinucleotide phosphate  (cytosol)
   Genes: ML_bin_9_GM001346